Cell Envelope Biosynthesis, O antigen Biosynthesis in Pseudomonas putida KT2440
Subsystem of KT2440-Final (SBRG/Pseudomonas_putida_GEMs), a genome-scale metabolic model of Pseudomonas putida KT2440. It holds 10 reactions and 13 genes.
The model file names no subsystems; reactions are grouped by the subsystem or pathway that their identifiers have in BiGG, VMH, KEGG or MetaCyc, so a group may be only a fragment of its pathway.

- GDP D rhamnose + Undecaprenyl diphospho N-acetyl-glucosamine -> GMP + Rhamnosyl alpha 1 3 N acetyl glucosamine undecaprenyl diphosphate in the cytosol. alpha D rhamnosyltransferase WbpZ Pseudomonas specific, encoded by wbpZ.
- 2 GDP D rhamnose + Rhamnosyl alpha 1 3 N acetyl glucosamine undecaprenyl diphosphate -> 3n Rhamnosyl alfa 1 3 N acetyl glucosamine undecaprenyl diphosphate + 2 GMP in the cytosol. alpha D rhamnosyltransferase WbpY Pseudomonas specific, encoded by wbpY.
- UDP-N-acetyl-D-glucosamine -> H2O + UDP 2 acetamido 2 6 dideoxy D xylo 4 hexulose in the cytosol. UDP D GlcNAc 4 6 dehydratase, encoded by wbpM.
- H+ + NADH + UDP 2 acetamido 2 6 dideoxy D xylo 4 hexulose -> NAD+ + UDP 2 acetamido 2 deoxy D quinovose in the cytosol. UDP 2 acetamido 2 6 dideoxy D xylo 4 hexulose, encoded by wbpV.
- Undecaprenyl phosphate + UDP 2 acetamido 2 deoxy D quinovose -> UMP + Undecaprenyl diphospho 2 acetamido 2 deoxy D quinovose in the cytosol. UDP 2 acetamido 2 deoxy D quinovoseundecaprenylphosphate transferase, encoded by wbpL.
- ATP [cytosol] + H2O [cytosol] + Undecaprenyl diphospho 2 acetamido 2 deoxy D quinovose [cytosol] -> ADP [cytosol] + H+ [cytosol] + Phosphate [cytosol] + Undecaprenyl diphospho 2 acetamido 2 deoxy D quinovose [periplasm]. O specific antigen B band Pputida transport via ABC system periplasm, encoded by PP_1778 and PP_1779.
- Lipopolysaccharide core Pputida + Undecaprenyl diphospho 2 acetamido 2 deoxy D quinovose -> H+ + Lipopolysacharide LPS from P putida KT2440 + Undecaprenyl diphosphate in the periplasm. Pseudomonas LPS O antigen ligase periplasm, encoded by wzy.
- ATP [cytosol] + H2O [cytosol] + Lipopolysacharide LPS from P putida KT2440 [periplasm] -> ADP [cytosol] + H+ [cytosol] + Lipopolysacharide LPS from P putida KT2440 [extracellular space] + Phosphate [cytosol]. P putida exopolysacharide LPS transport via ABC system periplasm to extracellular, encoded by PP_0954 and lptB and PP_0955 and PP_0982 and PP_0983.
- Undecaprenyl diphospho 2 acetamido 2 deoxy D quinovose [cytosol] -> Undecaprenyl diphospho 2 acetamido 2 deoxy D quinovose [periplasm]. O specific antigen B band Pputida transport via flipase, no gene assigned.
- H+ + NADPH + UDP 2 acetamido 2 6 dideoxy D xylo 4 hexulose -> NADP+ + UDP 2 acetamido 2 deoxy D quinovose in the cytosol. UDP 2 acetamido 2 6 dideoxy D xylo 4 hexulose, encoded by wbpV.